One subsystem of lane121s003996_shovill (franciscozorrilla/soil_auxo), a genome-scale metabolic model of an organism or community that the file does not name: 88 reactions and 10 genes.
The model file names no subsystems; reactions are grouped by the subsystem or pathway that their identifiers have in BiGG, VMH, KEGG or MetaCyc, so a group may be only a fragment of its pathway.

- 2-Acyl-sn-glycero-3-phosphoglycerol (n-C14:0) + ATP + Tetradecanoate (n-C14:0) -> AMP + Phosphatidylglycerol (ditetradecanoyl, n-C14:0) + Diphosphate in the cytosol. 2-acyl-glycerophospho-glycerol acyltransferase (n-C14:0), no gene assigned.
- 2-Acyl-sn-glycero-3-phosphoglycerol (n-C16:0) + ATP + Hexadecanoate (n-C16:0) -> AMP + Phosphatidylglycerol (dihexadecanoyl, n-C16:0) + Diphosphate in the cytosol. 2-acyl-glycerophospho-glycerol acyltransferase (n-C16:0), no gene assigned.
- 2-Acyl-sn-glycero-3-phosphoglycerol (n-C18:0) + ATP + Octadecanoate (n-C18:0) -> AMP + Phosphatidylglycerol (dioctadecanoyl, n-C18:0) + Diphosphate in the cytosol. 2-acyl-glycerophospho-glycerol acyltransferase (n-C18:0), no gene assigned.
- 2-Acyl-sn-glycero-3-phosphoglycerol (n-C18:1) + ATP + Octadecenoate (n-C18:1) -> AMP + Phosphatidylglycerol (dioctadec-11-enoyl, n-C18:1) + Diphosphate in the cytosol. 2-acyl-glycerophospho-glycerol acyltransferase (n-C18:1), no gene assigned.
- Dodecanoyl-ACP (n-C12:0ACP) + H+ + Phosphate -> Acyl carrier protein + Dodecanoly-phosphate (n-C12:0) in the cytosol. Acyl-(acyl carrier protein):phosphate acyltransferase (C12:0), encoded by contig00003_229 or contig00003_232.
- Dodecanoly-phosphate (n-C12:0) + H2O -> Dodecanoate (n-C12:0) + 2 H+ + Phosphate in the cytosol. Acylphosphatase (C12:0), encoded by contig00004_114.
- 2-Acyl-sn-glycero-3-phosphoethanolamine (n-C12:0) + ATP + Dodecanoate (n-C12:0) -> AMP + Phosphatidylethanolamine (didodecanoyl, n-C12:0) + Diphosphate in the cytosol. 2-acyl-glycerophospho-ethanolamine acyltransferase (n-C12:0), no gene assigned.
- 2-Acyl-sn-glycero-3-phosphoglycerol (n-C12:0) + ATP + Dodecanoate (n-C12:0) -> AMP + Phosphatidylglycerol (didodecanoyl, n-C12:0) + Diphosphate in the cytosol. 2-acyl-glycerophospho-glycerol acyltransferase (n-C12:0), no gene assigned.
- H+ + Phosphate + Cis-tetradec-7-enoyl-[acyl-carrier protein] (n-C14:1) -> Acyl carrier protein + Tetradecanoyl-phosphate (n-C14:1) in the cytosol. Acyl-(acyl carrier protein):phosphate acyltransferase (C14:1), encoded by contig00003_229 or contig00003_232.
- H2O + Tetradecanoyl-phosphate (n-C14:1) -> 2 H+ + Phosphate + Tetradecenoate (n-C14:1) in the cytosol. Acylphosphatase (C14:1), encoded by contig00004_114.
- 2-Acyl-sn-glycero-3-phosphoglycerol (n-C14:1) + ATP + Tetradecenoate (n-C14:1) -> AMP + Phosphatidylglycerol (ditetradec-7-enoyl, n-C14:1) + Diphosphate in the cytosol. 2-acyl-glycerophospho-glycerol acyltransferase (n-C14:1), no gene assigned.
- H+ + Cis-hexadec-9-enoyl-[acyl-carrier protein] (n-C16:1) + Phosphate -> Acyl carrier protein + Hexadecanoyl-phosphate (n-C16:1) in the cytosol. Acyl-(acyl carrier protein):phosphate acyltransferase (C16:1), encoded by contig00003_229 or contig00003_232.
- H2O + Hexadecanoyl-phosphate (n-C16:1) -> 2 H+ + Hexadecenoate (n-C16:1) + Phosphate in the cytosol. Acylphosphatase (C16:1), encoded by contig00004_114.
- 2-Acyl-sn-glycero-3-phosphoethanolamine (n-C16:1) + ATP + Hexadecenoate (n-C16:1) -> AMP + Phosphatidylethanolamine (dihexadec-9enoyl, n-C16:1) + Diphosphate in the cytosol. 2-acyl-glycerophospho-ethanolamine acyltransferase (n-C16:1), no gene assigned.
- 2-Acyl-sn-glycero-3-phosphoglycerol (n-C16:1) + ATP + Hexadecenoate (n-C16:1) -> AMP + Phosphatidylglycerol (dihexadec-9-enoyl, n-C16:1) + Diphosphate in the cytosol. 2-acyl-glycerophospho-glycerol acyltransferase (n-C16:1), no gene assigned.
- Acetol cytosol + H+ + NADH -> (R)-Propane-1,2-diol + NAD+ in the cytosol. Aldose reductase (acetol), encoded by contig00005_160.
- 1,2-Diacyl-sn-glycerol (didodecanoyl, n-C12:0) + ATP -> ADP + H+ + 1,2-didodecanoyl-sn-glycerol 3-phosphate in the cytosol. Diacylglycerol kinase (n-C12:0), encoded by contig00004_176.
- CTP + H+ + 1,2-didodecanoyl-sn-glycerol 3-phosphate -> CDP-1,2-didodecanoylglycerol + Diphosphate in the cytosol. CDP-diacylglycerol synthetase (n-C12:0) (EC 2.7.7.41), encoded by contig00013_22.
- CDP-1,2-didodecanoylglycerol + Glycerol 3-phosphate -> CMP + H+ + Phosphatidylglycerophosphate (didodecanoyl, n-C12:0) in the cytosol. Phosphatidylglycerol synthase (n-C12:0) (EC 2.7.8.5), no gene assigned.
- 1,2-Diacyl-sn-glycerol (ditetradecanoyl, n-C14:0) + ATP -> ADP + H+ + 1,2-ditetradecanoyl-sn-glycerol 3-phosphate in the cytosol. Diacylglycerol kinase (n-C14:0), encoded by contig00004_176.
- CTP + H+ + 1,2-ditetradecanoyl-sn-glycerol 3-phosphate -> CDP-1,2-ditetradecanoylglycerol + Diphosphate in the cytosol. CDP-diacylglycerol synthetase (n-C14:0) (EC 2.7.7.41), encoded by contig00013_22.
- CDP-1,2-ditetradecanoylglycerol + Glycerol 3-phosphate -> CMP + H+ + Phosphatidylglycerophosphate (ditetradecanoyl, n-C14:0) in the cytosol. Phosphatidylglycerol synthase (n-C14:0), no gene assigned.
- 1,2-Diacyl-sn-glycerol (ditetradec-7-enoyl, n-C14:1) + ATP -> ADP + H+ + 1,2-ditetradec-7-enoyl-sn-glycerol 3-phosphate in the cytosol. Diacylglycerol kinase (n-C14:1), encoded by contig00004_176.
- CTP + H+ + 1,2-ditetradec-7-enoyl-sn-glycerol 3-phosphate -> CDP-1,2-ditetradec-7-enoylglycerol + Diphosphate in the cytosol. CDP-diacylglycerol synthetase (n-C14:1) (EC 2.7.7.41), no gene assigned.
- CDP-1,2-ditetradec-7-enoylglycerol + Glycerol 3-phosphate -> CMP + H+ + Phosphatidylglycerophosphate (ditetradec-7-enoyl, n-C14:1) in the cytosol. Phosphatidylglycerol synthase (n-C14:1), no gene assigned.
- CDP-1,2-ditetradec-7-enoylglycerol + L-Serine -> CMP + H+ + Phosphatidylserine (ditetradec-7-enoyl, n-C14:1) in the cytosol. Phosphatidylserine syntase (n-C14:1), no gene assigned.
- H+ + Phosphatidylserine (ditetradec-7-enoyl, n-C14:1) -> CO2 + Phosphatidylethanolamine (ditetradec-7-enoyl, n-C14:1) in the cytosol. Phosphatidylserine decarboxylase (n-C14:1), no gene assigned.
- 1,2-Diacyl-sn-glycerol (dihexadecanoyl, n-C16:0) + ATP -> ADP + H+ + 1,2-dihexadecanoyl-sn-glycerol 3-phosphate in the cytosol. Diacylglycerol kinase (n-C16:0) (EC 2.7.1.107), encoded by contig00004_176.
- CTP + H+ + 1,2-dihexadecanoyl-sn-glycerol 3-phosphate -> CDP-1,2-dihexadecanoylglycerol + Diphosphate in the cytosol. CDP-diacylglycerol synthetase (n-C16:0) (EC 2.7.7.41), encoded by contig00013_22.
- CDP-1,2-dihexadecanoylglycerol + Glycerol 3-phosphate -> CMP + H+ + Phosphatidylglycerophosphate (dihexadecanoyl, n-C16:0) in the cytosol. Phosphatidylglycerol synthase (n-C16:0) (EC 2.7.8.5), no gene assigned.
- 1,2-Diacyl-sn-glycerol (dihexadec-9-enoyl, n-C16:1) + ATP -> ADP + H+ + 1,2-dihexadec-9-enoyl-sn-glycerol 3-phosphate in the cytosol. Diacylglycerol kinase (n-C16:1), encoded by contig00004_176.
- CTP + H+ + 1,2-dihexadec-9-enoyl-sn-glycerol 3-phosphate -> CDP-1,2-dihexadec-9-enoylglycerol + Diphosphate in the cytosol. CDP-diacylglycerol synthetase (n-C16:1) (EC 2.7.7.41), encoded by contig00013_22.
- CDP-1,2-dihexadec-9-enoylglycerol + Glycerol 3-phosphate -> CMP + H+ + Phosphatidylglycerophosphate (dihexadec-9-enoyl, n-C16:1) in the cytosol. Phosphatidylglycerol synthase (n-C16:1) (EC 2.7.8.5), no gene assigned.
- 1,2-Diacyl-sn-glycerol (dioctadecanoyl, n-C18:0) + ATP -> ADP + H+ + 1,2-dioctadecanoyl-sn-glycerol 3-phosphate in the cytosol. Diacylglycerol kinase (n-C18:0), encoded by contig00004_176.
- CTP + H+ + 1,2-dioctadecanoyl-sn-glycerol 3-phosphate -> CDP-1,2-dioctadecanoylglycerol + Diphosphate in the cytosol. CDP-diacylglycerol synthetase (n-C18:0) (EC 2.7.7.41), encoded by contig00013_22.
- CDP-1,2-dioctadecanoylglycerol + Glycerol 3-phosphate -> CMP + H+ + Phosphatidylglycerophosphate (dioctadecanoyl, n-C18:0) in the cytosol. Phosphatidylglycerol synthase (n-C18:0) (EC 2.7.8.5), no gene assigned.
- 1,2-Diacyl-sn-glycerol (dioctadec-11-enoyl, n-C18:1) + ATP -> ADP + H+ + 1,2-dioctadec-11-enoyl-sn-glycerol 3-phosphate in the cytosol. Diacylglycerol kinase (n-C18:1), encoded by contig00004_176.
- CTP + H+ + 1,2-dioctadec-11-enoyl-sn-glycerol 3-phosphate -> CDP-1,2-dioctadec-11-enoylglycerol + Diphosphate in the cytosol. CDP-diacylglycerol synthetase (n-C18:1) (EC 2.7.7.41), encoded by contig00013_22.
- CDP-1,2-dioctadec-11-enoylglycerol + Glycerol 3-phosphate -> CMP + H+ + Phosphatidylglycerophosphate (dioctadec-11-enoyl, n-C18:1) in the cytosol. Phosphatidylglycerol synthase (n-C18:1) (EC 2.7.8.5), no gene assigned.
- Sn-Glycero-3-phosphocholine + H2O -> Choline + Glycerol 3-phosphate + H+ in the cytosol. Glycerophosphodiester phosphodiesterase (Glycerophosphocholine) (EC 3.1.4.2, 3.1.4.46), encoded by contig00005_191.
- Dodecanoyl-ACP (n-C12:0ACP) + Glycerol 3-phosphate -> 1-dodecanoyl-sn-glycerol 3-phosphate + Acyl carrier protein in the cytosol. Glycerol-3-phosphate acyltransferase (C12:0) (EC 2.3.1.15), encoded by contig00003_229 or contig00003_232.
- 1-dodecanoyl-sn-glycerol 3-phosphate + Dodecanoyl-ACP (n-C12:0ACP) -> Acyl carrier protein + 1,2-didodecanoyl-sn-glycerol 3-phosphate in the cytosol. 1-tetradecanoyl-sn-glycerol 3-phosphate O-acyltransferase (n-C12:0) (EC 2.3.1.51), no gene assigned.
- Glycerol 3-phosphate + Cis-tetradec-7-enoyl-[acyl-carrier protein] (n-C14:1) -> 1-tetradec-7-enoyl-sn-glycerol 3-phosphate + Acyl carrier protein in the cytosol. Glycerol-3-phosphate acyltransferase (C14:1) (EC 2.3.1.15), encoded by contig00003_232.
- 1-tetradec-7-enoyl-sn-glycerol 3-phosphate + Cis-tetradec-7-enoyl-[acyl-carrier protein] (n-C14:1) -> Acyl carrier protein + 1,2-ditetradec-7-enoyl-sn-glycerol 3-phosphate in the cytosol. 1-tetradec-7-enoyl-sn-glycerol 3-phosphate O-acyltransferase (n-C14:1) (EC 2.3.1.51), no gene assigned.
- Glycerol 3-phosphate + Cis-hexadec-9-enoyl-[acyl-carrier protein] (n-C16:1) -> 1-hexadec-9-enoyl-sn-glycerol 3-phosphate + Acyl carrier protein in the cytosol. Glycerol-3-phosphate acyltransferase (C16:1) (EC 2.3.1.15), encoded by contig00003_229 or contig00003_232.
- 1-hexadec-9-enoyl-sn-glycerol 3-phosphate + Cis-hexadec-9-enoyl-[acyl-carrier protein] (n-C16:1) -> Acyl carrier protein + 1,2-dihexadec-9-enoyl-sn-glycerol 3-phosphate in the cytosol. 1-hexadec-7-enoyl-sn-glycerol 3-phosphate O-acyltransferase (n-C16:1) (EC 2.3.1.51), no gene assigned.
- Dihydroxyacetone phosphate + H+ + NADH <-> Glycerol 3-phosphate + NAD+ in the cytosol. Glycerol 3 phosphate dehydrogenase  NAD (EC 1.1.1.8, 1.1.1.94), encoded by contig00002_296.
- Glycerol 3-phosphate + Menaquinone 7 -> Dihydroxyacetone phosphate + Menaquinol 7 in the cytosol. Glycerol 3 phosphate dehydrogenase  menaquinone 7, encoded by contig00016_1.
- 2-Acyl-sn-glycero-3-phosphoethanolamine (n-C14:1) + H2O -> Sn-Glycero-3-phosphoethanolamine + H+ + Tetradecenoate (n-C14:1) in the cytosol. Lysophospholipase L2 (2-acylglycerophosphoethanolamine, n-C14:1), no gene assigned.
- Sn-Glycero-3-phosphoethanolamine + H2O -> Ethanolamine + Glycerol 3-phosphate + H+ in the cytosol. Glycerophosphodiester phosphodiesterase (Glycerophosphoethanolamine) (EC 3.1.4.2, 3.1.4.46), encoded by contig00005_191.
- 2-Acyl-sn-glycero-3-phosphoglycerol (n-C12:0) + H2O -> Dodecanoate (n-C12:0) + Glycerophosphoglycerol + H+ in the cytosol. Lysophospholipase L2 (2-acylglycerophosphoglycerol, n-C12:0), no gene assigned.
- Glycerophosphoglycerol + H2O -> Glycerol 3-phosphate + Glycerol + H+ in the cytosol. Glycerophosphodiester phosphodiesterase (Glycerophosphoglycerol) (EC 3.1.4.46), encoded by contig00005_191.
- 2-Acyl-sn-glycero-3-phosphoglycerol (n-C16:1) + H2O -> Glycerophosphoglycerol + H+ + Hexadecenoate (n-C16:1) in the cytosol. Lysophospholipase L2 (2-acylglycerophosphoglycerol, n-C16:1), no gene assigned.
- H2O + 1,2-didodecanoyl-sn-glycerol 3-phosphate -> 1,2-Diacyl-sn-glycerol (didodecanoyl, n-C12:0) + Phosphate in the periplasm. Phosphatidate phosphatase (periplasmic, n-C12:0), no gene assigned.
- H2O + 1,2-dihexadec-9-enoyl-sn-glycerol 3-phosphate -> 1,2-Diacyl-sn-glycerol (dihexadec-9-enoyl, n-C16:1) + Phosphate in the periplasm. Phosphatidate phosphatase (periplasmic, n-C16:1), no gene assigned.
- H2O + Phosphatidylglycerophosphate (didodecanoyl, n-C12:0) -> Phosphatidylglycerol (didodecanoyl, n-C12:0) + Phosphate in the periplasm. Phosphatidylglycerol phosphate phosphatase (periplasm, n-C14:0) (EC 3.1.3.27), no gene assigned.
- H2O + Phosphatidylglycerol (didodecanoyl, n-C12:0) -> 2-Acyl-sn-glycero-3-phosphoglycerol (n-C12:0) + Dodecanoate (n-C12:0) + H+ in the periplasm. Phospholipase A1 (phosphatidylglycerol, n-C12:0) (periplasm), no gene assigned.
- H2O + Phosphatidylglycerophosphate (ditetradecanoyl, n-C14:0) -> Phosphatidylglycerol (ditetradecanoyl, n-C14:0) + Phosphate in the periplasm. Phosphatidylglycerol phosphate phosphatase (periplasm, n-C14:0), no gene assigned.
- 2 Phosphatidylglycerol (ditetradecanoyl, n-C14:0) <-> Cardiolipin (tetratetradecanoyl, n-C14:0) + Glycerol in the periplasm. Cardiolipin synthase (periplasmic, n-C14:0), encoded by contig00007_150.
- Cardiolipin (tetratetradecanoyl, n-C14:0) + H2O -> H+ + 1,2-ditetradecanoyl-sn-glycerol 3-phosphate + Phosphatidylglycerol (ditetradecanoyl, n-C14:0) in the periplasm. Cardiolipin hydrolase (periplasm, n-C14:0), no gene assigned.
- H2O + 1,2-ditetradecanoyl-sn-glycerol 3-phosphate -> 1,2-Diacyl-sn-glycerol (ditetradecanoyl, n-C14:0) + Phosphate in the periplasm. Phosphatidate phosphatase (periplasmic, n-C14:0), no gene assigned.
- H2O + Phosphatidylglycerol (ditetradecanoyl, n-C14:0) -> 2-Acyl-sn-glycero-3-phosphoglycerol (n-C14:0) + H+ + Tetradecanoate (n-C14:0) in the periplasm. Phospholipase A1 (phosphatidylglycerol, n-C14:0) (periplasm), no gene assigned.
- 2 Phosphatidylglycerol (ditetradec-7-enoyl, n-C14:1) <-> Cardiolipin (tetratetradec-7-enoyl, n-C14:1) + Glycerol in the periplasm. Cardiolipin synthase (periplasmic, n-C14:1), encoded by contig00007_150.
- Cardiolipin (tetratetradec-7-enoyl, n-C14:1) + H2O -> H+ + 1,2-ditetradec-7-enoyl-sn-glycerol 3-phosphate + Phosphatidylglycerol (ditetradec-7-enoyl, n-C14:1) in the periplasm. Cardiolipin hydrolase (periplasm, n-C14:1), no gene assigned.
- H2O + 1,2-ditetradec-7-enoyl-sn-glycerol 3-phosphate -> 1,2-Diacyl-sn-glycerol (ditetradec-7-enoyl, n-C14:1) + Phosphate in the periplasm. Phosphatidate phosphatase (periplasmic, n-C14:1), no gene assigned.
- H2O + Phosphatidylglycerol (ditetradec-7-enoyl, n-C14:1) -> 2-Acyl-sn-glycero-3-phosphoglycerol (n-C14:1) + H+ + Tetradecenoate (n-C14:1) in the periplasm. Phospholipase A1 (phosphatidylglycerol, n-C14:1) (periplasm), no gene assigned.
- 2 Phosphatidylglycerol (dihexadecanoyl, n-C16:0) <-> Cardiolipin (tetrahexadecanoyl, n-C16:0) + Glycerol in the periplasm. Cardiolipin synthase (periplasmic, n-C16:0), encoded by contig00007_150.
- Cardiolipin (tetrahexadecanoyl, n-C16:0) + H2O -> H+ + 1,2-dihexadecanoyl-sn-glycerol 3-phosphate + Phosphatidylglycerol (dihexadecanoyl, n-C16:0) in the periplasm. Cardiolipin hydrolase (periplasm, n-C16:0), no gene assigned.
- H2O + 1,2-dihexadecanoyl-sn-glycerol 3-phosphate -> 1,2-Diacyl-sn-glycerol (dihexadecanoyl, n-C16:0) + Phosphate in the periplasm. Phosphatidate phosphatase (periplasmic, n-C16:0) (EC 3.1.3.4), no gene assigned.
- H2O + Phosphatidylglycerol (dihexadecanoyl, n-C16:0) -> 2-Acyl-sn-glycero-3-phosphoglycerol (n-C16:0) + H+ + Hexadecanoate (n-C16:0) in the periplasm. Phospholipase A1 (phosphatidylglycerol, n-C16:0) (periplasm), no gene assigned.
- 2 Phosphatidylglycerol (dioctadecanoyl, n-C18:0) <-> Cardiolipin (tetraoctadecanoyl, n-C18:0) + Glycerol in the periplasm. Cardiolipin synthase (periplasmic, n-C18:0), encoded by contig00007_150.
- Cardiolipin (tetraoctadecanoyl, n-C18:0) + H2O -> H+ + 1,2-dioctadecanoyl-sn-glycerol 3-phosphate + Phosphatidylglycerol (dioctadecanoyl, n-C18:0) in the periplasm. Cardiolipin hydrolase (periplasm, n-C18:0), no gene assigned.
- H2O + 1,2-dioctadecanoyl-sn-glycerol 3-phosphate -> 1,2-Diacyl-sn-glycerol (dioctadecanoyl, n-C18:0) + Phosphate in the periplasm. Phosphatidate phosphatase (periplasmic, n-C18:0), no gene assigned.
- H2O + Phosphatidylglycerol (dioctadecanoyl, n-C18:0) -> 2-Acyl-sn-glycero-3-phosphoglycerol (n-C18:0) + H+ + Octadecanoate (n-C18:0) in the periplasm. Phospholipase A1 (phosphatidylglycerol, n-C18:0) (periplasm), no gene assigned.
- 2 Phosphatidylglycerol (dioctadec-11-enoyl, n-C18:1) <-> Cardiolipin (tetraoctadec-11-enoyl, n-C18:1) + Glycerol in the periplasm. Cardiolipin synthase (periplasmic, n-C18:1), encoded by contig00007_150.
- Cardiolipin (tetraoctadec-11-enoyl, n-C18:1) + H2O -> H+ + 1,2-dioctadec-11-enoyl-sn-glycerol 3-phosphate + Phosphatidylglycerol (dioctadec-11-enoyl, n-C18:1) in the periplasm. Cardiolipin hydrolase (periplasm, n-C18:1), no gene assigned.
- H2O + 1,2-dioctadec-11-enoyl-sn-glycerol 3-phosphate -> 1,2-Diacyl-sn-glycerol (dioctadec-11-enoyl, n-C18:1) + Phosphate in the periplasm. Phosphatidate phosphatase (periplasmic, n-C18:1), no gene assigned.
- H2O + Phosphatidylglycerol (dioctadec-11-enoyl, n-C18:1) -> 2-Acyl-sn-glycero-3-phosphoglycerol (n-C18:1) + H+ + Octadecenoate (n-C18:1) in the periplasm. Phospholipase A1 (phosphatidylglycerol, n-C18:1) (periplasm), no gene assigned.
- H2O + Phosphatidylglycerophosphate (ditetradec-7-enoyl, n-C14:1) -> Phosphatidylglycerol (ditetradec-7-enoyl, n-C14:1) + Phosphate in the periplasm. Phosphatidylglycerol phosphate phosphatase (periplasm, n-C14:1), no gene assigned.
- H2O + Phosphatidylglycerophosphate (dihexadecanoyl, n-C16:0) -> Phosphatidylglycerol (dihexadecanoyl, n-C16:0) + Phosphate in the periplasm. Phosphatidylglycerol phosphate phosphatase (periplasm, n-C16:0) (EC 3.1.3.27), no gene assigned.
- H2O + Phosphatidylglycerophosphate (dihexadec-9-enoyl, n-C16:1) -> Phosphatidylglycerol (dihexadec-9-enoyl, n-C16:1) + Phosphate in the periplasm. Phosphatidylglycerol phosphate phosphatase (periplasm, n-C16:1) (EC 3.1.3.27), no gene assigned.
- H2O + Phosphatidylglycerol (dihexadec-9-enoyl, n-C16:1) -> 2-Acyl-sn-glycero-3-phosphoglycerol (n-C16:1) + H+ + Hexadecenoate (n-C16:1) in the periplasm. Phospholipase A1 (phosphatidylglycerol, n-C16:1) (periplasm), no gene assigned.
- H2O + Phosphatidylglycerophosphate (dioctadecanoyl, n-C18:0) -> Phosphatidylglycerol (dioctadecanoyl, n-C18:0) + Phosphate in the periplasm. Phosphatidylglycerol phosphate phosphatase (periplasm, n-C18:0) (EC 3.1.3.27), no gene assigned.
- H2O + Phosphatidylglycerophosphate (dioctadec-11-enoyl, n-C18:1) -> Phosphatidylglycerol (dioctadec-11-enoyl, n-C18:1) + Phosphate in the periplasm. Phosphatidylglycerol phosphate phosphatase (periplasm, n-C18:1) (EC 3.1.3.27), no gene assigned.
- H2O + Phosphatidylethanolamine (didodecanoyl, n-C12:0) -> 2-Acyl-sn-glycero-3-phosphoethanolamine (n-C12:0) + Dodecanoate (n-C12:0) + H+ in the periplasm. Phospholipase A1 (phosphatidylethanolamine, n-C12:0) (periplasm), no gene assigned.
- H2O + Phosphatidylethanolamine (ditetradec-7-enoyl, n-C14:1) -> 2-Acyl-sn-glycero-3-phosphoethanolamine (n-C14:1) + H+ + Tetradecenoate (n-C14:1) in the periplasm. Phospholipase A1 (phosphatidylethanolamine, n-C14:1) (periplasm), no gene assigned.
- H2O + Phosphatidylethanolamine (dihexadec-9enoyl, n-C16:1) -> 2-Acyl-sn-glycero-3-phosphoethanolamine (n-C16:1) + H+ + Hexadecenoate (n-C16:1) in the periplasm. Phospholipase A1 (phosphatidylethanolamine, n-C16:1) (periplasm), no gene assigned.
- 5 H+ + 3 NADH + Sulfite -> 3 H2O + Hydrogen sulfide + 3 NAD+ in the cytosol. Sulfite reductase, no gene assigned.

Subsystem: Glycerophospholipid metabolism